Pentose and glucuronate interconversions in Lautropia mirabilis ATCC 51599
Subsystem of AGORA 1.03 Lautropia mirabilis ATCC 51599, a genome-scale metabolic model of Lautropia mirabilis ATCC 51599. It holds 7 reactions and 9 genes.

1. arabinose-5-phosphate isomerase (A5PISO), EC 5.3.1.13
   D-ribulose 5-phosphate(2-) ⇌ D-Arabinose 5-phosphate  (cytosol)
   Genes: g.3587.peg.655

2. D-arabitol dehydrogenase (ABTDG), EC 1.1.1.11
   D-Arabitol + Nicotinamide adenine dinucleotide ⇌ proton + Nicotinamide adenine dinucleotide - reduced + D-xylulose  (cytosol)
   Genes: g.3587.peg.793 or g.3587.peg.793

3. xylose isomerase (XYLI1), EC 5.3.1.5
   aldehydo-D-xylose ⇌ D-xylulose  (cytosol)
   Genes: g.3587.peg.1618

4. L-arabinose isomerase (ARAI), EC 5.3.1.4, 5.3.1.5
   L-arabinose ⇌ L-Ribulose  (cytosol)
   Genes: g.3587.peg.1784

5. D ribose aldose ketose isomerase (DRIBI)
   D-ribose ⇌ D-ribulose  (cytosol)
   Genes: g.3587.peg.1252

6. L-ribulose-5-phosphate 3-epimerase (RB5PE)
   L-Ribulose 5-phosphate ⇌ L-Xylulose 5-phosphate  (cytosol)
   Genes: 887898.3.peg.1733

7. UDPglucoseNAD+ oxidoreductase (UDPGDr)
   Water + 2 Nicotinamide adenine dinucleotide + UDPglucose ⇌ 3 proton + 2 Nicotinamide adenine dinucleotide - reduced + UDP-D-glucuronate  (cytosol)
   Genes: g.3587.peg.1501 or g.3587.peg.876 or g.3587.peg.160